Pentose phosphate pathway in Streptococcus salivarius (strain JIM8777)
Subsystem of Path2Models BMID000000142064, a genome-scale metabolic model of Streptococcus salivarius (strain JIM8777). It holds 14 reactions and 11 genes.
The model assigns no subsystems; reactions are grouped by the KEGG pathway of their KEGG reaction, so a group may be only a fragment of its pathway. Arrows are two-way because the pipeline did not curate directions.

reaction | equation | compartment | EC | gene rule | PMID
D-fructose-1,6-bisphosphate D-glyceraldehyde-3-phosphate-lyase (glycerone-phosphate-forming) | D-fructofuranose 1,6-bisphosphate(4-) <-> D-glyceraldehyde 3-phosphate + glycerone phosphate | intracellular | 4.1.2.13 | SALIVA_RS09565 [SALIVA_1958] | -
2-deoxy-D-ribose-5-phosphate acetaldehyde-lyase (D-glyceraldehyde-3-phosphate-forming) | D-glyceraldehyde 3-phosphate + acetaldehyde <-> 2-deoxy-D-ribofuranose 5-phosphate(2-) | intracellular | 4.1.2.4 | deoC [SALIVA_1234] | -
2-deoxy-D-ribose 1-phosphate 1,5-phosphomutase | 2-deoxy-alpha-D-ribose 1-phosphate(2-) <-> 2-deoxy-D-ribofuranose 5-phosphate(2-) | intracellular | 5.4.2.7 | SALIVA_RS05010 [SALIVA_1025] | -
Sedoheptulose-7-phosphate:D-glyceraldehyde-3-phosphate glycolaldehyde transferase | sedoheptulose 7-phosphate(2-) + D-glyceraldehyde 3-phosphate <-> D-xylulose 5-phosphate(2-) + D-ribose 5-phosphate | intracellular | 2.2.1.1 | tkt [SALIVA_0473] | -
ATP:D-ribose-5-phosphate diphosphotransferase | H(+) + AMP + 5-phosphoribosyl diphosphate <-> ATP + D-ribose 5-phosphate | intracellular | 2.7.6.1 | SALIVA_RS00190 [SALIVA_0035] or SALIVA_RS07470 [SALIVA_1524] | -
D-Ribose 1,5-phosphomutase | alpha-D-ribose 1-phosphate(2-) <-> D-ribose 5-phosphate | intracellular | 5.4.2.2, 5.4.2.7 | SALIVA_RS05010 [SALIVA_1025] or SALIVA_RS06085 [SALIVA_1246] | -
D-ribose-5-phosphate aldose-ketose-isomerase | D-ribulose 5-phosphate(2-) <-> D-ribose 5-phosphate | intracellular | 5.3.1.20, 5.3.1.6 | rpiA [SALIVA_1024] | -
D-Ribulose-5-phosphate 3-epimerase | D-xylulose 5-phosphate(2-) <-> D-ribulose 5-phosphate(2-) | intracellular | 5.1.3.1 | rpe [SALIVA_1860] | -
D-Fructose 6-phosphate:D-glyceraldehyde-3-phosphate glycolaldehyde transferase | D-xylulose 5-phosphate(2-) + D-erythrose 4-phosphate(2-) <-> D-glyceraldehyde 3-phosphate + beta-D-fructofuranose 6-phosphate(2-) | intracellular | 2.2.1.1 | tkt [SALIVA_0473] | -
ATP:D-fructose-6-phosphate 1-phosphotransferase | H(+) + D-fructofuranose 1,6-bisphosphate(4-) + ADP <-> ATP + beta-D-fructofuranose 6-phosphate(2-) | intracellular | 2.7.1.11 | pfkA [SALIVA_0891] | -
alpha-D-Glucose 6-phosphate ketol-isomerase | beta-D-fructofuranose 6-phosphate(2-) <-> alpha-D-glucose 6-phosphate(2-) | intracellular | 5.3.1.9 | SALIVA_RS00995 [SALIVA_0191] | -
alpha-D-Glucose 6-phosphate ketol-isomerase | alpha-D-glucose 6-phosphate(2-) <-> beta-D-glucose 6-phosphate(2-) | intracellular | 5.1.3.15, 5.3.1.9 | SALIVA_RS00995 [SALIVA_0191] | -
D-Fructose-1,6-bisphosphate 1-phosphohydrolase | H2O + D-fructofuranose 1,6-bisphosphate(4-) <-> beta-D-fructofuranose 6-phosphate(2-) + phosphate | intracellular | 3.1.3.11 | pfkA [SALIVA_0891] | -
ADP:D-fructose-6-phosphate 1-phosphotransferase | H(+) + AMP + D-fructofuranose 1,6-bisphosphate(4-) <-> ADP + beta-D-fructofuranose 6-phosphate(2-) | intracellular | 2.7.1.146 | pfkA [SALIVA_0891] | -